TequiWA (maureencarey/paradigm): Anaplerotic Reactions
Organism: an organism or community that the file does not name
3 reactions and 2 genes.
The model file names no subsystems; reactions are grouped by the subsystem or pathway that their identifiers have in BiGG, VMH, KEGG or MetaCyc, so a group may be only a fragment of its pathway.

1. Phosphoenolpyruvate carboxykinase (PPCK), EC 4.1.1.49
   ATP + Oxaloacetate => ADP + CO2 + Phosphoenolpyruvate  (cytosol)
   Genes: BEWA_028950-t26_1-p1

2. Inorganic diphosphatase (PPA), EC 3.6.1.1
   H2O + Diphosphate => H+ + 2 Phosphate  (cytosol)
   Genes: BEWA_017870-t26_1-p1

3. Malate synthase (MALS), EC 2.3.3.9
   Acetyl-CoA + Glyoxylate + H2O => Coenzyme A + H+ + L-Malate  (cytosol)